pyrimidine deoxyribonucleotides biosynthesis from CTP in Stanieria cyanosphaera
Subsystem of Stanieria-Cyanosphaera (paromita98/RECONSTRUCTION-OF-GENOME-SCALE-METABOLIC-MODEL), a genome-scale metabolic model of Stanieria cyanosphaera. It holds 20 reactions and 10 genes.

1. ATP phosphohydrolase (protein-secreting), EC 7.1.2.2, 3.6.3.14
   H2O + ATP → Phosphate + H+ + ADP  (cytosol)
   Genes: NC_019748_1_3659313_3657898 or NC_019748_1_125897_126688 or NC_019748_1_1510706_1512169 or NC_019748_1_2039698_2038235 or NC_019748_1_2437356_2436187 or NC_019748_1_357924_359420 or NC_019748_1_871704_873170

2. ATP:2'-deoxy-5-hydroxymethylcytidine-5'-diphosphate phosphotransferase, EC 2.7.4.6
   ATP + 2'-Deoxy-5-hydroxymethylcytidine-5'-diphosphate ⇌ ADP + 2'-Deoxy-5-hydroxymethylcytidine-5'-triphosphate  (cytosol)

3. ATP:UDP phosphotransferase, EC 2.7.4.6
   ATP + UDP ⇌ ADP + UTP  (cytosol)

4. ATP:GDP phosphotransferase, EC 2.7.4.6
   ATP + GDP ⇌ ADP + GTP  (cytosol)

5. ATP:nucleoside-diphosphate phosphotransferase, EC 2.7.4.6
   ATP + NDP ⇌ ADP + NTP  (cytosol)

6. ATP:CDP phosphotransferase, EC 2.7.4.6
   ATP + CDP ⇌ ADP + CTP  (cytosol)

7. ATP:IDP phosphotransferase, EC 2.7.4.6
   ATP + IDP ⇌ ADP + ITP  (cytosol)

8. ATP:dTMP phosphotransferase, EC 2.7.4.12, 2.7.4.13, 2.7.4.9
   H+ + ATP + dTMP ⇌ ADP + dTDP  (cytosol)
   Genes: NC_019748_1_4152426_4151839

9. ATP:dTDP phosphotransferase, EC 2.7.4.6
   ATP + dTDP ⇌ ADP + TTP  (cytosol)

10. ATP:dUMP phosphotransferase, EC 2.7.4.12, 2.7.4.13, 2.7.4.9
   H+ + ATP + dUMP ⇌ ADP + dUDP  (cytosol)
   Genes: NC_019748_1_4152426_4151839

11. ATP:dUDP phosphotransferase, EC 2.7.4.6
   ATP + dUDP ⇌ ADP + dUTP  (cytosol)

12. ATP:dIDP phosphotransferase, EC 2.7.4.6
   ATP + dIDP ⇌ ADP + dITP  (cytosol)

13. ATP:dADP phosphotransferase, EC 2.7.4.6
   ATP + dADP ⇌ ADP + dATP  (cytosol)

14. ATP:dGDP phosphotransferase, EC 2.7.4.6
   ATP + dGDP ⇌ ADP + dGTP  (cytosol)

15. ATP:dCDP phosphotransferase, EC 2.7.4.6
   ATP + dCDP ⇌ ADP + dCTP  (cytosol)

16. 2'-Deoxyadenosine 5'-diphosphate:oxidized-thioredoxin 2'-oxidoreductase, EC 1.17.4.1
   ADP + trdrd → H2O + dADP + trdox  (cytosol)
   Genes: NC_019748_1_3769326_3771527 and NC_019748_1_3772495_3773493

17. 2'-Deoxyribonucleoside diphosphate:oxidized-thioredoxin 2'-oxidoreductase, EC 1.17.4.1
   H2O + trdox + 2'-Deoxyribonucleoside diphosphate ⇌ trdrd + Ribonucleoside diphosphate  (cytosol)
   Genes: NC_019748_1_3769326_3771527 and NC_019748_1_3772495_3773493

18. 2'-Deoxyguanosine 5'-diphosphate:oxidized-thioredoxin 2'-oxidoreductase, EC 1.17.4.1
   GDP + trdrd → H2O + dGDP + trdox  (cytosol)
   Genes: NC_019748_1_3769326_3771527 and NC_019748_1_3772495_3773493

19. 2'-Deoxyuridine 5'-diphosphate:oxidized-thioredoxin 2'-oxidoreductase, EC 1.17.4.1
   UDP + trdrd → H2O + dUDP + trdox  (cytosol)
   Genes: NC_019748_1_3769326_3771527 and NC_019748_1_3772495_3773493

20. 2'-Deoxycytidine diphosphate:oxidized-thioredoxin 2'-oxidoreductase, EC 1.17.4.1
   CDP + trdrd → H2O + dCDP + trdox  (cytosol)
   Genes: NC_019748_1_3769326_3771527 and NC_019748_1_3772495_3773493